AGORA2 Bifidobacterium bifidum BGN4: Valine, leucine, and isoleucine metabolism
Organism: Bifidobacterium bifidum BGN4
22 reactions and 14 genes.

reaction | equation | compartment | EC | gene rule | PMID
DHAD1: dihydroxy-acid dehydratase (2,3-dihydroxy-3-methylbutanoate) | (R)-2,3-Dihydroxy-3-methylbutanoate => 3-methyl-2-oxobutanoate + H2O | cytosol | 4.2.1.9 | 484020.3.603.peg | -
3MOBS: 3-methyl-2-oxobutanoate synthase | 3-Carboxy-3-hydroxy-4-methylpentanoate + CoA + H+ <=> 3-methyl-2-oxobutanoate + Acetyl-CoA + H2O | cytosol | 2.3.3.13, 4.1.3.12 | 484020.3.1725.peg | -
VALTA: Valine Transaminase | 2-Oxoglutarate + L-valine <=> 3-methyl-2-oxobutanoate + L-glutamate | cytosol | 2.6.1.42, 2.6.1.6 | 484020.3.825_18.peg | -
ILETA: Isoleucine Transaminase | 2-Oxoglutarate + L-isoleucine <=> 3-methyl-2-oxopentanoate + L-glutamate | cytosol | 2.6.1.42 | 484020.3.825_18.peg | -
OIVD3: 2-oxoisovalerate dehydrogenase (acylating; 3-methyl-2-oxopentanoate) | 3-methyl-2-oxopentanoate + CoA + NAD+ => 2-methylbutanoyl-CoA(4-) + CO2 + NADH | cytosol | 1.2.1.25 | - | -
LEUTA: Leucine Transaminase | 2-Oxoglutarate + L-leucine <=> 4-methyl-2-oxopentanoate + L-glutamate | cytosol | 2.6.1.42, 2.6.1.6, 2.6.1.67 | 484020.3.825_18.peg | -
OIVD1r: 2-oxoisovalerate dehydrogenase (acylating; 4-methyl-2-oxopentaoate) | 4-methyl-2-oxopentanoate + CoA + NAD+ <=> CO2 + Isovaleryl-CoA + NADH | cytosol | 1.2.1.25 | - | -
IPMD2: (2R,3S)-3-methylmalate:NAD+ oxidoreductase | D-erythro-3-Methylmalate + NAD+ => 2-Oxobutanoate + CO2 + NADH | cytosol | - | 484020.3.369.peg | -
ACHBPL: (S)-2-Aceto-2-hydroxybutanoate pyruvate-lyase (carboxylating) | 2-Oxobutanoate + Hydroxy ethyl Thiamin diphosphate <=> (S)-2-Aceto-2-hydroxybutanoate + Thiamine diphosphate | cytosol | 2.2.1.6 | 484020.3.322_6.peg or 484020.3.323_7.peg | -
2AHBUTI: (S)-2-Aceto-2-hydroxybutanoate isomerase | (S)-2-Aceto-2-hydroxybutanoate <=> (R)-3-Hydroxy-3-methyl-2-oxopentanoate | cytosol | 1.1.1.86, 5.4.99.3 | 484020.6.peg.145 or 484020.6.peg.147 | -
23DHMPO: (R)-2,3-Dihydroxy-3-methylpentanoate:NADP+ oxidoreductase | (R)-2,3-Dihydroxy-3-methylpentanoate + NADP+ <=> (R)-3-Hydroxy-3-methyl-2-oxopentanoate + H+ + NADPH | cytosol | 1.1.1.86 | 484020.6.peg.145 or 484020.6.peg.147 | -
KARA2: ketol-acid reductoisomerase (2-Acetolactate) | (S)-2-Aceto-2-hydroxybutanoate + H+ + NADPH <=> (R)-2,3-Dihydroxy-3-methylpentanoate + NADP+ | cytosol | 1.1.1.86 | 484020.3.136.peg or 484020.3.138.peg | -
DHAD2: Dihydroxy-acid dehydratase (2,3-dihydroxy-3-methylpentanoate) | (R)-2,3-Dihydroxy-3-methylpentanoate => 3-methyl-2-oxopentanoate + H2O | cytosol | 4.2.1.9 | 484020.3.603.peg | -
ACLS_a: pyruvatethiamin diphosphate acetaldehydetransferase | H+ + Pyruvate + Thiamine diphosphate => CO2 + Hydroxy ethyl Thiamin diphosphate | cytosol | 2.2.1.6 | 484020.6.peg.334 and 484020.6.peg.335 | -
ACLS_b: 2-Acetolactate pyruvate-lyase (carboxylating) | (S)-2-Acetolactate + Thiamine diphosphate <=> Hydroxy ethyl Thiamin diphosphate + Pyruvate | cytosol | 2.2.1.6 | 484020.3.322_6.peg or 484020.3.323_7.peg | -
IPMDr: 3-isopropylmalate dehydrogenase (EC 1.1.1.85) | 3-Carboxy-2-hydroxy-4-methylpentanoate + NAD+ <=> 3-Carboxy-4-methyl-2-oxopentanoate + H+ + NADH | cytosol | 1.1.1.85 | 484020.3.369.peg | -
OMCDC: 2-Oxo-4-methyl-3-carboxypentanoate decarboxylation | 3-Carboxy-4-methyl-2-oxopentanoate + H+ => 4-methyl-2-oxopentanoate + CO2 | cytosol | 1.1.1.85 | - | -
IPPMIa: 3-isopropylmalate dehydratase | 3-Carboxy-2-hydroxy-4-methylpentanoate <=> 2-Isopropylmaleate + H2O | cytosol | 4.2.1.33 | 484020.3.186_15.peg or 484020.3.187_16.peg | -
IPPMIb: 2-isopropylmalate hydratase | 2-Isopropylmaleate + H2O <=> 3-Carboxy-3-hydroxy-4-methylpentanoate | cytosol | 4.2.1.33 | 484020.3.186_15.peg or 484020.3.187_16.peg | -
KARA1: ketol-acid reductoisomerase (2,3-dihydroxy-3-methylbutanoate) | (R)-2,3-Dihydroxy-3-methylbutanoate + NADP+ <=> (S)-2-Acetolactate + H+ + NADPH | cytosol | 1.1.1.86 | 484020.3.136.peg or 484020.3.138.peg | -
ALACI: (S)-2-Acetolactate isomerase | (S)-2-Acetolactate <=> 2-Oxo-3-hydroxyisovalerate | cytosol | 5.4.99.3, 1.1.1.86 | 484020.3.136.peg or 484020.3.138.peg | -
KARA3: ketol-acid reductoisomerase (2,3-dihydroxy-3-methylbutanoate) | (R)-2,3-Dihydroxy-3-methylbutanoate + NADP+ <=> 2-Oxo-3-hydroxyisovalerate + H+ + NADPH | cytosol | 1.1.1.86 | 484020.3.136.peg or 484020.3.138.peg | -

Genes: 484020.6.peg.145, 484020.6.peg.147, 484020.3.1725.peg, 484020.3.322_6.peg, 484020.3.323_7.peg, 484020.6.peg.334, 484020.6.peg.335, 484020.3.136.peg, 484020.3.138.peg, 484020.3.603.peg, 484020.3.825_18.peg, 484020.3.369.peg, 484020.3.186_15.peg, 484020.3.187_16.peg